Transport, extracellular in Bifidobacterium longum longum JDM301 (part 1 of 3)
Subsystem of AGORA2 Bifidobacterium longum longum JDM301, a genome-scale metabolic model of Bifidobacterium longum longum JDM301, version 2.01. It holds 487 reactions and 95 genes.

reaction | equation | compartment | EC | gene rule | PMID
12PPDt: S-Propane-1,2-diol facilitated transport | (S)-propane-1,2-diol [extracellular space] <-> (S)-propane-1,2-diol [cytosol] | several | - | - | -
1HIBUPGLU_St2: Glucuronate transport in via proton symport (in),1-hydroxy S-ibuprofen-glucuronide | 1-hydroxy S-ibuprofen-glucuronide [extracellular space] + H+ [extracellular space] -> 1-hydroxy S-ibuprofen-glucuronide [cytosol] + H+ [cytosol] | several | - | - | -
1HIBUP_Ste: beta-glucuronidase reaction product export,1-hydroxy S-ibuprofen | 1-hydroxy S-ibuprofen [cytosol] -> 1-hydroxy S-ibuprofen [extracellular space] | several | - | - | -
1HMDGLUCt2: Glucuronate transport in via proton symport 1-OH-midazolam-glucuronide | 1-OH-midazolam-glucuronide [extracellular space] + H+ [extracellular space] -> 1-OH-midazolam-glucuronide [cytosol] + H+ [cytosol] | several | - | - | -
1OHMDZte: beta-glucuronidase reaction product export 1-OH-midazolam | 1-OH-midazolam [cytosol] -> 1-OH-midazolam [extracellular space] | several | - | - | -
2HATVACIDGLUCt2: Glucuronate transport in via proton symport 2-hydroxy-atorvastatin-acyl-glucuronide | 2-hydroxy-atorvastatin-acyl-glucuronide [extracellular space] + H+ [extracellular space] -> 2-hydroxy-atorvastatin-acyl-glucuronide [cytosol] + H+ [cytosol] | several | - | - | -
2HATVACIDte: beta-glucuronidase reaction product export 2-hydroxy-atorvastatin-acid / ortho-hydroxy-atorvastatin acid | 2-hydroxy-atorvastatin-acid / ortho-hydroxy-atorvastatin acid [cytosol] -> 2-hydroxy-atorvastatin-acid / ortho-hydroxy-atorvastatin acid [extracellular space] | several | - | - | -
2HATVLACGLUCt2: Glucuronate transport in via proton symport 2-hydroxy-atorvastatin-lactone-glucuronide | 2-hydroxy-atorvastatin-lactone-glucuronide [extracellular space] + H+ [extracellular space] -> 2-hydroxy-atorvastatin-lactone-glucuronide [cytosol] + H+ [cytosol] | several | - | - | -
2HATVLACte: beta-glucuronidase reaction product export 2-hydroxy-atorvastatin-lactone / ortho-hydroxy-atorvastatin lactone | 2-hydroxy-atorvastatin-lactone / ortho-hydroxy-atorvastatin lactone [cytosol] -> 2-hydroxy-atorvastatin-lactone / ortho-hydroxy-atorvastatin lactone [extracellular space] | several | - | - | -
2HIBUPGLU_St2: Glucuronate transport in via proton symport (in),2-hydroxy S-ibuprofen-glucuronide | 2-hydroxy S-ibuprofen-glucuronide [extracellular space] + H+ [extracellular space] -> 2-hydroxy S-ibuprofen-glucuronide [cytosol] + H+ [cytosol] | several | - | - | -
2HIBUP_Ste: beta-glucuronidase reaction product export,2-hydroxy-S-ibuprofen | 2-hydroxy-S-ibuprofen [cytosol] -> 2-hydroxy-S-ibuprofen [extracellular space] | several | - | - | -
2OH_CBZ_GLCt2: Glucuronate transport in via proton symport 2-Hydroxy Carbamazepine Glucuronide | 2-Hydroxy Carbamazepine Glucuronide [extracellular space] + H+ [extracellular space] -> 2-Hydroxy Carbamazepine Glucuronide [cytosol] + H+ [cytosol] | several | - | - | -
2OH_CBZte: beta-glucuronidase reaction product export 2-Hydroxycarbamazepine | 2-Hydroxycarbamazepine [cytosol] -> 2-Hydroxycarbamazepine [extracellular space] | several | - | - | -
2OH_MTZ_GLCt2: Glucuronate transport in via proton symport 2-Hydroxymetronidazole Glucuronide | 2-Hydroxymetronidazole Glucuronide [extracellular space] + H+ [extracellular space] -> 2-Hydroxymetronidazole Glucuronide [cytosol] + H+ [cytosol] | several | - | - | -
2OH_MTZte: beta-glucuronidase reaction product export 2-Hydroxymetronidazole | 2-Hydroxymetronidazole [cytosol] -> 2-Hydroxymetronidazole [extracellular space] | several | - | - | -
3HIBUPGLU_St2: Glucuronate transport in via proton symport (in),3-hydroxy S-ibuprofen-glucuronide | 3-hydroxy S-ibuprofen-glucuronide [extracellular space] + H+ [extracellular space] -> 3-hydroxy S-ibuprofen-glucuronide [cytosol] + H+ [cytosol] | several | - | - | -
3HIBUP_Ste: beta-glucuronidase reaction product export,3-hydroxy S-ibuprofen | 3-hydroxy S-ibuprofen [cytosol] -> 3-hydroxy S-ibuprofen [extracellular space] | several | - | - | -
3MEACMPte: beta-glucuronidase reaction product export 3-methoxy-acetaminophen | 3-methoxy-acetaminophen [cytosol] -> 3-methoxy-acetaminophen [extracellular space] | several | - | - | -
3OH_CBZ_GLCt2: Glucuronate transport in via proton symport 3-Hydroxy Carbamazepine Glucuronide | 3-Hydroxy Carbamazepine Glucuronide [extracellular space] + H+ [extracellular space] -> 3-Hydroxy Carbamazepine Glucuronide [cytosol] + H+ [cytosol] | several | - | - | -
3OH_CBZte: beta-glucuronidase reaction product export 3-Hydroxycarbamazepine | 3-Hydroxycarbamazepine [cytosol] -> 3-Hydroxycarbamazepine [extracellular space] | several | - | - | -
3OH_DLOR_GLCt2: Glucuronate transport in via proton symport 3-Hydroxydesloratadine Glucuronide | 3-Hydroxydesloratadine Glucuronide [extracellular space] + H+ [extracellular space] -> 3-Hydroxydesloratadine Glucuronide [cytosol] + H+ [cytosol] | several | - | - | -
3OH_DLORte: beta-glucuronidase reaction product export 3-Hydroxydesloratadine | 3-Hydroxydesloratadine [cytosol] -> 3-Hydroxydesloratadine [extracellular space] | several | - | - | -
3OH_MDEA_GLCt2: Glucuronate transport in via proton symport 3-Hydroxy N-Desethylamiodarone Glucuronide (3-Hydroxy_MDEA_Glc) (M15) | 3-Hydroxy N-Desethylamiodarone Glucuronide (3-Hydroxy_MDEA_Glc) (M15) [extracellular space] + H+ [extracellular space] -> 3-Hydroxy N-Desethylamiodarone Glucuronide (3-Hydroxy_MDEA_Glc) (M15) [cytosol] + H+ [cytosol] | several | - | - | -
3OH_MDEAte: beta-glucuronidase reaction product export 3-Hydroxy N-Desethylamiodarone (3-Hydroxy_MDEA) (M8) | 3-Hydroxy N-Desethylamiodarone (3-Hydroxy_MDEA) (M8) [cytosol] -> 3-Hydroxy N-Desethylamiodarone (3-Hydroxy_MDEA) (M8) [extracellular space] | several | - | - | -
3OH_MXN_GLCt2: Glucuronate transport in via proton symport 3-Hydroxymorphinan O-Glucuronide | 3-Hydroxymorphinan O-Glucuronide [extracellular space] + H+ [extracellular space] -> 3-Hydroxymorphinan O-Glucuronide [cytosol] + H+ [cytosol] | several | - | - | -
3OH_MXNte: beta-glucuronidase reaction product export 3-Hydroxymorphinan | 3-Hydroxymorphinan [cytosol] -> 3-Hydroxymorphinan [extracellular space] | several | - | - | -
4ABZt2: 4-aminobenzoic acid transport via proton symport | 4-Aminobenzoate [extracellular space] + H+ [extracellular space] -> 4-Aminobenzoate [cytosol] + H+ [cytosol] | several | - | - | -
4DH_TPNO_1GLCt2: Glucuronate transport in via proton symport 4-Dehydroxytempol 1-O-Glucuronide | 4-Dehydroxytempol 1-O-Glucuronide [extracellular space] + H+ [extracellular space] -> 4-Dehydroxytempol 1-O-Glucuronide [cytosol] + H+ [cytosol] | several | - | - | -
4DH_TPNOte: beta-glucuronidase reaction product export 4-Dehydroxytempol | 4-Dehydroxytempol [cytosol] -> 4-Dehydroxytempol [extracellular space] | several | - | - | -
4HMDGLUCt2: Glucuronate transport in via proton symport 4-OH-midazolam-glucuronide | 4-OH-midazolam-glucuronide [extracellular space] + H+ [extracellular space] -> 4-OH-midazolam-glucuronide [cytosol] + H+ [cytosol] | several | - | - | -
4OHMDZte: beta-glucuronidase reaction product export 4-OH-midazolam | 4-OH-midazolam [cytosol] -> 4-OH-midazolam [extracellular space] | several | - | - | -
4OH_DCF_GLCt2: Glucuronate transport in via proton symport 4-Hydroxydiclofenac Glucuronide | 4-Hydroxydiclofenac Glucuronide [extracellular space] + H+ [extracellular space] -> 4-Hydroxydiclofenac Glucuronide [cytosol] + H+ [cytosol] | several | - | - | -
4OH_DCFte: beta-glucuronidase reaction product export 4-Hydroxydiclofenac | 4-Hydroxydiclofenac [cytosol] -> 4-Hydroxydiclofenac [extracellular space] | several | - | - | -
4OH_KP_GLCt2: Glucuronate transport in via proton symport 4-Hydroxybenzyl Ketoprofen Glucuronide | 4-Hydroxybenzyl Ketoprofen Glucuronide [extracellular space] + H+ [extracellular space] -> 4-Hydroxybenzyl Ketoprofen Glucuronide [cytosol] + H+ [cytosol] | several | - | - | -
4OH_KPte: beta-glucuronidase reaction product export 4-Hydroxybenzyl Ketoprofen | 4-Hydroxybenzyl Ketoprofen [cytosol] -> 4-Hydroxybenzyl Ketoprofen [extracellular space] | several | - | - | -
4OH_LEVOLE_GLCt2: Glucuronate transport in via proton symport 4-Hydroxy Levamisole Glucuronide | 4-Hydroxy Levamisole Glucuronide [extracellular space] + H+ [extracellular space] -> 4-Hydroxy Levamisole Glucuronide [cytosol] + H+ [cytosol] | several | - | - | -
4OH_LEVOLEte: beta-glucuronidase reaction product export 4-Hydroxy Levamisole (M1) | 4-Hydroxy Levamisole (M1) [cytosol] -> 4-Hydroxy Levamisole (M1) [extracellular space] | several | - | - | -
4OH_METH_GLCt2: Glucuronate transport in via proton symport 4-Hydroxymethamphetamine Glucuronide | 4-Hydroxymethamphetamine Glucuronide [extracellular space] + H+ [extracellular space] -> 4-Hydroxymethamphetamine Glucuronide [cytosol] + H+ [cytosol] | several | - | - | -
4OH_METHte: beta-glucuronidase reaction product export 4-Hydroxymethamphetamine | 4-Hydroxymethamphetamine [cytosol] -> 4-Hydroxymethamphetamine [extracellular space] | several | - | - | -
4OH_PROPL_GLCt2: Glucuronate transport in via proton symport 4-Hydroxypropranolol Glucuronide | 4-Hydroxypropranolol Glucuronide [extracellular space] + H+ [extracellular space] -> 4-Hydroxypropranolol Glucuronide [cytosol] + H+ [cytosol] | several | - | - | -
4OH_PROPLte: beta-glucuronidase reaction product export 4-Hydroxypropanolol | 4-Hydroxypropanolol [cytosol] -> 4-Hydroxypropanolol [extracellular space] | several | - | - | -
4OH_TRZ_GLCt2: Glucuronate transport in via proton symport 4-Hydroxy Triazolam Glucuronide | 4-Hydroxy Triazolam Glucuronide [extracellular space] + H+ [extracellular space] -> 4-Hydroxy Triazolam Glucuronide [cytosol] + H+ [cytosol] | several | - | - | -
4OH_TRZte: beta-glucuronidase reaction product export 4-Hydroxytriazolam | 4-Hydroxytriazolam [cytosol] -> 4-Hydroxytriazolam [extracellular space] | several | - | - | -
4OH_VCZ_GLCt2: Glucuronate transport in via proton symport 4-Hydroxyvoriconazole Glucuronide | 4-Hydroxyvoriconazole Glucuronide [extracellular space] + H+ [extracellular space] -> 4-Hydroxyvoriconazole Glucuronide [cytosol] + H+ [cytosol] | several | - | - | -
4OH_VCZte: beta-glucuronidase reaction product export 4-Hydroxyvoriconazole | 4-Hydroxyvoriconazole [cytosol] -> 4-Hydroxyvoriconazole [extracellular space] | several | - | - | -
5FURAt: 5-Fluorouracil transport via Faciliated Diffusion | 5-Fluorouracil [extracellular space] <-> 5-Fluorouracil [cytosol] | several | - | - | -
5OHFVSGLUt2: Glucuronate transport in via proton symport 5-hydroxy-fluvastatin-glucuronide | 5-hydroxy-fluvastatin-glucuronide [extracellular space] + H+ [extracellular space] -> 5-hydroxy-fluvastatin-glucuronide [cytosol] + H+ [cytosol] | several | - | - | -
5OHFVSte: beta-glucuronidase reaction product export 5-hydroxy-fluvastatin | 5-hydroxy-fluvastatin [cytosol] -> 5-hydroxy-fluvastatin [extracellular space] | several | - | - | -
5OH_SULFP_GLCt2: Glucuronate transport in via proton symport 5-Hydroxy-Sulfapyridine-O-Glucuronide | 5-Hydroxy-Sulfapyridine-O-Glucuronide [extracellular space] + H+ [extracellular space] -> 5-Hydroxy-Sulfapyridine-O-Glucuronide [cytosol] + H+ [cytosol] | several | - | - | -
5OH_SULFPte: beta-glucuronidase reaction product export 5-Hydroxy-Sulfapyridine | 5-Hydroxy-Sulfapyridine [cytosol] -> 5-Hydroxy-Sulfapyridine [extracellular space] | several | - | - | -
6BHGLZGLCt2: Glucuronate transport in via proton symport 6-beta-OH-gliclazide-glucuronide | 6-beta-OH-gliclazide-glucuronide [extracellular space] + H+ [extracellular space] -> 6-beta-OH-gliclazide-glucuronide [cytosol] + H+ [cytosol] | several | - | - | -
6BHGLZte: beta-glucuronidase reaction product export 6-beta-OH-gliclazide | 6-beta-OH-gliclazide [cytosol] -> 6-beta-OH-gliclazide [extracellular space] | several | - | - | -
6OHFVSGLUt2: Glucuronate transport in via proton symport 6-hydroxy-fluvastatin-glucuronide | 6-hydroxy-fluvastatin-glucuronide [extracellular space] + H+ [extracellular space] -> 6-hydroxy-fluvastatin-glucuronide [cytosol] + H+ [cytosol] | several | - | - | -
6OHFVSte: beta-glucuronidase reaction product export 6-hydroxy-fluvastatin | 6-hydroxy-fluvastatin [cytosol] -> 6-hydroxy-fluvastatin [extracellular space] | several | - | - | -
7BHGLZGLCt2: Glucuronate transport in via proton symport (in),7-beta-OH-gliclazide-glucuronide | 7-beta-OH-gliclazide-glucuronide [extracellular space] + H+ [extracellular space] -> 7-beta-OH-gliclazide-glucuronide [cytosol] + H+ [cytosol] | several | - | - | -
7BHGLZte: beta-glucuronidase reaction product export,7-beta-OH-gliclazide | 7-beta-OH-gliclazide [cytosol] -> 7-beta-OH-gliclazide [extracellular space] | several | - | - | -
7OH_EFV_GLCt2: Glucuronate transport in via proton symport 7-hydroxy-Efavirenz Glucuronide | 7-hydroxy-Efavirenz Glucuronide [extracellular space] + H+ [extracellular space] -> 7-hydroxy-Efavirenz Glucuronide [cytosol] + H+ [cytosol] | several | - | - | -
7OH_EFVte: beta-glucuronidase reaction product export 7-hydroxy-Efavirenz | 7-hydroxy-Efavirenz [cytosol] -> 7-hydroxy-Efavirenz [extracellular space] | several | - | - | -
814DIOH_EFV_GLCt2: Glucuronate transport in via proton symport 8 14-Dihydroxyefavirenz Glucuronide | 8,14-Dihydroxyefavirenz Glucuronide [extracellular space] + H+ [extracellular space] -> 8,14-Dihydroxyefavirenz Glucuronide [cytosol] + H+ [cytosol] | several | - | - | -
814DIOH_EFVte: beta-glucuronidase reaction product export 8 14-Dihydroxyefavirenz | 8,14-Dihydroxyefavirenz [cytosol] -> 8,14-Dihydroxyefavirenz [extracellular space] | several | - | - | -
8OH_EFV_GLCt2: Glucuronate transport in via proton symport 8-hydroxy-Efavirenz Glucuronide | 8-hydroxy-Efavirenz Glucuronide [extracellular space] + H+ [extracellular space] -> 8-hydroxy-Efavirenz Glucuronide [cytosol] + H+ [cytosol] | several | - | - | -
8OH_EFVte: beta-glucuronidase reaction product export 8-hydroxy-Efavirenz | 8-hydroxy-Efavirenz [cytosol] -> 8-hydroxy-Efavirenz [extracellular space] | several | - | - | -
ABUTt2r: Transport of 4-Aminobutyrate  via Proton Symport, Reversible | 4-Aminobutanoate [extracellular space] + H+ [extracellular space] <-> 4-Aminobutanoate [cytosol] + H+ [cytosol] | several | - | - | -
ACALDt: Acetaldehyde Reversible Transport | Acetaldehyde [extracellular space] <-> Acetaldehyde [cytosol] | several | - | - | -
ACGApts: N-Acetyl-D-glucosamine transport via PEP:Pyr PTS | N-acetyl-D-glucosamine [extracellular space] + Phosphoenolpyruvate [cytosol] -> N-acetyl-D-glucosamine 6-phosphate(2-) [cytosol] + Pyruvate [cytosol] | several | 2.7.1.69 | 759350.9.peg.254 | -
ACMPGLUt2: Glucuronate transport in via proton symport Acetaminophen glucuronide | Acetaminophen glucuronide [extracellular space] + H+ [extracellular space] -> Acetaminophen glucuronide [cytosol] + H+ [cytosol] | several | - | - | -
ACMP_GLCt2: Glucuronate transport in via proton symport Acetaminophen Glucuronide | Acetaminophen Glucuronide [extracellular space] + H+ [extracellular space] -> Acetaminophen Glucuronide [cytosol] + H+ [cytosol] | several | - | - | -
ACMPte: beta-glucuronidase reaction product export Acetaminophen | acetaminophen/ paracetamol [cytosol] -> acetaminophen/ paracetamol [extracellular space] | several | - | - | -
AC_AMN_B_GLY_GLCt2: Glucuronate transport in via proton symport Acetyl 4-Aminobenzoylglycine Glucuronide | Acetyl 4-Aminobenzoylglycine Glucuronide [extracellular space] + H+ [extracellular space] -> Acetyl 4-Aminobenzoylglycine Glucuronide [cytosol] + H+ [cytosol] | several | - | - | -
AC_AMN_B_GLYte: beta-glucuronidase reaction product export Acetyl 4-Aminobenzoylglycine | Acetyl 4-Aminobenzoylglycine [cytosol] -> Acetyl 4-Aminobenzoylglycine [extracellular space] | several | - | - | -
ACtr: acetate transporter | Acetate [extracellular space] <-> Acetate [cytosol] | several | - | - | -
ADEt2: adenine transport in via proton symport | Adenine [extracellular space] + H+ [extracellular space] -> Adenine [cytosol] + H+ [cytosol] | several | - | - | -
ALAASPabc: L-alanyl-L-aspartate transport via ABC system | L-alanyl-L-aspartate [extracellular space] + ATP [cytosol] + H2O [cytosol] -> ADP [cytosol] + L-alanyl-L-aspartate [cytosol] + H+ [cytosol] + phosphate [cytosol] | several | - | (759350.9.peg.945 or 759350.9.peg.1250 or 759350.9.peg.274) or 759350.9.peg.1993 or 759350.9.peg.1992 or 759350.9.peg.554 or (759350.9.peg.1994 or 759350.9.peg.1309) | -
ALAGLNabc: L-alanyl-L-glutamine transport via ABC system | L-alanyl-L-glutamine [extracellular space] + ATP [cytosol] + H2O [cytosol] -> ADP [cytosol] + L-alanyl-L-glutamine [cytosol] + H+ [cytosol] + phosphate [cytosol] | several | - | (759350.9.peg.945 or 759350.9.peg.1250 or 759350.9.peg.274) or 759350.9.peg.1993 or 759350.9.peg.1992 or 759350.9.peg.554 or (759350.9.peg.1994 or 759350.9.peg.1309) | -
ALAGLUabc: L-alanyl-L-glutamate transport via ABC system | L-alanyl-L-glutamate [extracellular space] + ATP [cytosol] + H2O [cytosol] -> ADP [cytosol] + L-alanyl-L-glutamate [cytosol] + H+ [cytosol] + phosphate [cytosol] | several | - | (759350.9.peg.945 or 759350.9.peg.1250 or 759350.9.peg.274) or 759350.9.peg.1993 or 759350.9.peg.1992 or 759350.9.peg.554 or (759350.9.peg.1994 or 759350.9.peg.1309) | -
ALAGLYabc: L-alanylglycine transport via ABC system | L-alanylglycine [extracellular space] + ATP [cytosol] + H2O [cytosol] -> ADP [cytosol] + L-alanylglycine [cytosol] + H+ [cytosol] + phosphate [cytosol] | several | - | (759350.9.peg.945 or 759350.9.peg.1250 or 759350.9.peg.274) or 759350.9.peg.1993 or 759350.9.peg.1992 or 759350.9.peg.554 or (759350.9.peg.1994 or 759350.9.peg.1309) | -
ALAHISabc: L-alanyl-L-histidine transport via ABC system | L-alanyl-L-histidine [extracellular space] + ATP [cytosol] + H2O [cytosol] -> ADP [cytosol] + L-alanyl-L-histidine [cytosol] + H+ [cytosol] + phosphate [cytosol] | several | - | (759350.9.peg.945 or 759350.9.peg.1250 or 759350.9.peg.274) or 759350.9.peg.1993 or 759350.9.peg.1992 or 759350.9.peg.554 or (759350.9.peg.1994 or 759350.9.peg.1309) | -
ALALEUabc: L-alanyl-L-leucine transport via ABC system | L-alanyl-L-leucine [extracellular space] + ATP [cytosol] + H2O [cytosol] -> ADP [cytosol] + L-alanyl-L-leucine [cytosol] + H+ [cytosol] + phosphate [cytosol] | several | - | (759350.9.peg.945 or 759350.9.peg.1250 or 759350.9.peg.274) or 759350.9.peg.1993 or 759350.9.peg.1992 or 759350.9.peg.554 or (759350.9.peg.1994 or 759350.9.peg.1309) | -
ALATHRabc: L-alanyl-L-threonine transport via ABC system | L-alanyl-L-threonine [extracellular space] + ATP [cytosol] + H2O [cytosol] -> ADP [cytosol] + L-alanyl-L-threonine [cytosol] + H+ [cytosol] + phosphate [cytosol] | several | - | (759350.9.peg.945 or 759350.9.peg.1250 or 759350.9.peg.274) or 759350.9.peg.1993 or 759350.9.peg.1992 or 759350.9.peg.554 or (759350.9.peg.1994 or 759350.9.peg.1309) | -
ALAt2r: L-Alanine Reversible Transport via Proton Symport | L-alanine [extracellular space] + H+ [extracellular space] <-> L-alanine [cytosol] + H+ [cytosol] | several | - | - | -
ALPZ_4OH_GLCt2: Glucuronate transport in via proton symport 4-Hydroxyalprazolam Glucuronide | 4-Hydroxyalprazolam Glucuronide [extracellular space] + H+ [extracellular space] -> 4-Hydroxyalprazolam Glucuronide [cytosol] + H+ [cytosol] | several | - | - | -
ALPZ_4OHte: beta-glucuronidase reaction product export 4-Hydroxyalprazolam | 4-Hydroxyalprazolam [cytosol] -> 4-Hydroxyalprazolam [extracellular space] | several | - | - | -
ALPZ_AOH_GLCt2: Glucuronate transport in via proton symport Alpha-Hydroxyalprazolam Glucuronide | Alpha-Hydroxyalprazolam Glucuronide [extracellular space] + H+ [extracellular space] -> Alpha-Hydroxyalprazolam Glucuronide [cytosol] + H+ [cytosol] | several | - | - | -
ALPZ_AOHte: beta-glucuronidase reaction product export Alpha-Hydroxyalprazolam | Alpha-Hydroxyalprazolam [cytosol] -> Alpha-Hydroxyalprazolam [extracellular space] | several | - | - | -
AM14_GLCt2: Glucuronate transport in via proton symport Desmethylalfentanil Glucuronide (AM14 Glucuronide) | Desmethylalfentanil Glucuronide (AM14 Glucuronide) [extracellular space] + H+ [extracellular space] -> Desmethylalfentanil Glucuronide (AM14 Glucuronide) [cytosol] + H+ [cytosol] | several | - | - | -
AM14te: beta-glucuronidase reaction product export Desmethylalfentanil (AM14) | Desmethylalfentanil (AM14) [cytosol] -> Desmethylalfentanil (AM14) [extracellular space] | several | - | - | -
AM1CCSte: beta-glucuronidase reaction product export AM1c (cyclosporine) | AM1c (cyclosporine) [cytosol] -> AM1c (cyclosporine) [extracellular space] | several | - | - | -
AM1CGLCt2: Glucuronate transport in via proton symport AM1c-glucuronide (cyclosporine) | AM1c-glucuronide (cyclosporine) [extracellular space] + H+ [extracellular space] -> AM1c-glucuronide (cyclosporine) [cytosol] + H+ [cytosol] | several | - | - | -
AM5_GLCt2: Glucuronate transport in via proton symport N-(4-Hydroxyphenyl)Propanamide Glucuronide (AM5 Glucuronide) | N-(4-Hydroxyphenyl)Propanamide Glucuronide (AM5 Glucuronide) [extracellular space] + H+ [extracellular space] -> N-(4-Hydroxyphenyl)Propanamide Glucuronide (AM5 Glucuronide) [cytosol] + H+ [cytosol] | several | - | - | -
AM5te: beta-glucuronidase reaction product export N-(4-Hydroxyphenyl)Propanamide (AM5) | N-(4-Hydroxyphenyl)Propanamide (AM5) [cytosol] -> N-(4-Hydroxyphenyl)Propanamide (AM5) [extracellular space] | several | - | - | -
AM6_GLCt2: Glucuronate transport in via proton symport Desmethylnoralfentanil Glucuronide (AM6 Glucuronide) | Desmethylnoralfentanil Glucuronide (AM6 Glucuronide) [extracellular space] + H+ [extracellular space] -> Desmethylnoralfentanil Glucuronide (AM6 Glucuronide) [cytosol] + H+ [cytosol] | several | - | - | -
AM6te: beta-glucuronidase reaction product export Desmethylnoralfentanil (AM6) | Desmethylnoralfentanil (AM6) [cytosol] -> Desmethylnoralfentanil (AM6) [extracellular space] | several | - | - | -
AMIO_C_GLCt2: Glucuronate transport in via proton symport Carboxylamiodarone Glucuronide (M19) | Carboxylamiodarone Glucuronide (M19) [extracellular space] + H+ [extracellular space] -> Carboxylamiodarone Glucuronide (M19) [cytosol] + H+ [cytosol] | several | - | - | -
AMIO_Cte: beta-glucuronidase reaction product export Carboxylamiodarone (M12) | Carboxylamiodarone (M12) [cytosol] -> Carboxylamiodarone (M12) [extracellular space] | several | - | - | -
AMIO_GLCt2: Glucuronate transport in via proton symport Amiodarone Glucuronide (M16) | Amiodarone Glucuronide (M16) [extracellular space] + H+ [extracellular space] -> Amiodarone Glucuronide (M16) [cytosol] + H+ [cytosol] | several | - | - | -
AMIOte: beta-glucuronidase reaction product export Amiodarone | Amiodarone [cytosol] -> Amiodarone [extracellular space] | several | - | - | -
AMNTD_M6_GLCt2: Glucuronate transport in via proton symport Amantadine M6 Glucuronide | Amantadine M6 Glucuronide [extracellular space] + H+ [extracellular space] -> Amantadine M6 Glucuronide [cytosol] + H+ [cytosol] | several | - | - | -
AMNTD_M6te: beta-glucuronidase reaction product export Oxidation Product Of M3 M6 | Oxidation Product Of M3 M6 [cytosol] -> Oxidation Product Of M3 M6 [extracellular space] | several | - | - | -
AMN_B_GLY_GLCt2: Glucuronate transport in via proton symport 4-Aminobenzoylglycine Glucuronide | 4-Aminobenzoylglycine Glucuronide [extracellular space] + H+ [extracellular space] -> 4-Aminobenzoylglycine Glucuronide [cytosol] + H+ [cytosol] | several | - | - | -
AMN_B_GLYte: beta-glucuronidase reaction product export 4-Aminobenzoylglycine | 4-Aminobenzoylglycine [cytosol] -> 4-Aminobenzoylglycine [extracellular space] | several | - | - | -
ARBTpts: arbutin transport via PEP:Pyr PTS | Arbutin [extracellular space] + Phosphoenolpyruvate [cytosol] -> Arbutin 6-phosphate [cytosol] + Pyruvate [cytosol] | several | - | 759350.9.peg.1756 and 759350.9.peg.254 and 759350.9.peg.1756 and 759350.9.peg.1756 | -
ARBabc: L-arabinose transport via ABC system | L-arabinose [extracellular space] + ATP [cytosol] + H2O [cytosol] -> ADP [cytosol] + L-arabinose [cytosol] + H+ [cytosol] + phosphate [cytosol] | several | 3.6.3.17 | 759350.9.peg.1671 or (759350.9.peg.1672 or 759350.9.peg.1644) or (759350.9.peg.1673 or 759350.9.peg.1645) or ((759350.9.peg.2058 or 759350.9.peg.2035) and (759350.9.peg.2060 or 759350.9.peg.2055 or 759350.9.peg.2038 or 759350.9.peg.2053) and (759350.9.peg.2036 or 759350.9.peg.2051 or 759350.9.peg.1656 or 759350.9.peg.2059)) | -
ARBt2r: L-arabinose transport via proton symport | L-arabinose [extracellular space] + H+ [extracellular space] <-> L-arabinose [cytosol] + H+ [cytosol] | several | - | 759350.9.peg.426 | -
ASNt2r: L-asparagine reversible transport via proton symport | L-asparagine [extracellular space] + H+ [extracellular space] <-> L-asparagine [cytosol] + H+ [cytosol] | several | - | - | -
ASPt2r: L-aspartate reversible transport via proton symport | L-aspartate [extracellular space] + H+ [extracellular space] <-> L-aspartate [cytosol] + H+ [cytosol] | several | - | - | -
ATVACIDte: beta-glucuronidase reaction product export atorvastatin-acid | atorvastatin-acid [cytosol] -> atorvastatin-acid [extracellular space] | several | - | - | -
ATVACYLGLUCt2: Glucuronate transport in via proton symport atorvastatin-acyl-glucuronide / G2 | atorvastatin-acyl-glucuronide / G2 [extracellular space] + H+ [extracellular space] -> atorvastatin-acyl-glucuronide / G2 [cytosol] + H+ [cytosol] | several | - | - | -
ATVETHGLUCt2: Glucuronate transport in via proton symport atorvastatin-ether-glucuronide -G1 | atorvastatin-ether-glucuronide -G1 [extracellular space] + H+ [extracellular space] -> atorvastatin-ether-glucuronide -G1 [cytosol] + H+ [cytosol] | several | - | - | -
ATVLACGLUCt2: Glucuronate transport in via proton symport atorvastatin-lactone-ether-glucuronide / G3 | atorvastatin-lactone-ether-glucuronide / G3 [extracellular space] + H+ [extracellular space] -> atorvastatin-lactone-ether-glucuronide / G3 [cytosol] + H+ [cytosol] | several | - | - | -
ATVLACte: beta-glucuronidase reaction product export atorvastatin-lactone | atorvastatin-lactone [cytosol] -> atorvastatin-lactone [extracellular space] | several | - | - | -
BHPM_GLCt2: Glucuronate transport in via proton symport Bis-(P-Hydroxy-Phenyl)-Pyridyl-2-Methane Glucuronide | Bis-(P-Hydroxy-Phenyl)-Pyridyl-2-Methane Glucuronide [extracellular space] + H+ [extracellular space] -> Bis-(P-Hydroxy-Phenyl)-Pyridyl-2-Methane Glucuronide [cytosol] + H+ [cytosol] | several | - | - | -
BHPMte: beta-glucuronidase reaction product export (Bis-(P-Hydroxyphenyl)-Pyridyl-2-Methane | (Bis-(P-Hydroxyphenyl)-Pyridyl-2-Methane [cytosol] -> (Bis-(P-Hydroxyphenyl)-Pyridyl-2-Methane [extracellular space] | several | - | - | -
BIACt1: Bile acid transport, cholate | Cholate [extracellular space] + H+ [extracellular space] <-> Cholate [cytosol] + H+ [cytosol] | several | - | - | -
BIACt2: Bile acid transport, chenodeoxycholate | chenodeoxycholate [extracellular space] + H+ [extracellular space] <-> chenodeoxycholate [cytosol] + H+ [cytosol] | several | - | - | -
BILR_355te: beta-glucuronidase reaction product export BILR 355 | BILR 355 [cytosol] -> BILR 355 [extracellular space] | several | - | - | -
BILR_M10t2: Glucuronate transport in via proton symport BILR M10 | BILR M10 [extracellular space] + H+ [extracellular space] -> BILR M10 [cytosol] + H+ [cytosol] | several | - | - | -
BILR_M12t2: Glucuronate transport in via proton symport BILR M12 | BILR M12 [extracellular space] + H+ [extracellular space] -> BILR M12 [cytosol] + H+ [cytosol] | several | - | - | -
BILR_M14te: beta-glucuronidase reaction product export BILR M14 | BILR M14 [cytosol] -> BILR M14 [extracellular space] | several | - | - | -
BILR_M15t2: Glucuronate transport in via proton symport BILR M15 | BILR M15 [extracellular space] + H+ [extracellular space] -> BILR M15 [cytosol] + H+ [cytosol] | several | - | - | -
BILR_M16t2: Glucuronate transport in via proton symport BILR M16 | BILR M16 [extracellular space] + H+ [extracellular space] -> BILR M16 [cytosol] + H+ [cytosol] | several | - | - | -
BILR_M7te: beta-glucuronidase reaction product export BILR M7 | BILR M7 [cytosol] -> BILR M7 [extracellular space] | several | - | - | -
BSN_GLCt2: Glucuronate transport in via proton symport Bosentan Glucuronide | Bosentan Glucuronide [extracellular space] + H+ [extracellular space] -> Bosentan Glucuronide [cytosol] + H+ [cytosol] | several | - | - | -
BSNte: beta-glucuronidase reaction product export Bosentan | Bosentan [cytosol] -> Bosentan [extracellular space] | several | - | - | -
BTNT5r: Biotin uptake via permease (reversible) | Biotin [extracellular space] <-> Biotin [cytosol] | several | - | - | -
BTNabc: Biotin transport via ABC system | ATP [cytosol] + Biotin [extracellular space] + H2O [cytosol] -> ADP [cytosol] + Biotin [cytosol] + H+ [cytosol] + phosphate [cytosol] | several | - | 759350.3.1786_16.peg | -
BUTAMt2r: n-butylamine transport in via proton symport | n-butylamine [extracellular space] + H+ [extracellular space] <-> n-butylamine [cytosol] + H+ [cytosol] | several | - | - | -
BZ_GLCt2: Glucuronate transport in via proton symport Benzoic Acid Glucuronide | Benzoic Acid Glucuronide [extracellular space] + H+ [extracellular space] -> Benzoic Acid Glucuronide [cytosol] + H+ [cytosol] | several | - | - | -
BZte: beta-glucuronidase reaction product export Benzoate | benzoate [cytosol] -> benzoate [extracellular space] | several | - | - | -
CARIBUPGLU_St2: Glucuronate transport in via proton symport (in),S-carboxy ibuprofen glucuronide | S-carboxy ibuprofen glucuronide [extracellular space] + H+ [extracellular space] -> S-carboxy ibuprofen glucuronide [cytosol] + H+ [cytosol] | several | - | - | -
CARIBUP_Ste: beta-glucuronidase reaction product export,S-carboxy ibuprofen | S-carboxy ibuprofen [cytosol] -> S-carboxy ibuprofen [extracellular space] | several | - | - | -
CAt4i: Calcium transport via proton antiport, irreversible | calcium(2+) [extracellular space] + H+ [cytosol] -> calcium(2+) [cytosol] + H+ [extracellular space] | several | - | - | -
CBZ_GLCt2: Glucuronate transport in via proton symport Carbamazepine Glucuronide | Carbamazepine Glucuronide [extracellular space] + H+ [extracellular space] -> Carbamazepine Glucuronide [cytosol] + H+ [cytosol] | several | - | - | -
CBZte: beta-glucuronidase reaction product export Carbamazepine | Carbamazepine [cytosol] -> Carbamazepine [extracellular space] | several | - | - | -
CBl1te: Cobalamin secretion | Cob(I)alamin [cytosol] -> Cob(I)alamin [extracellular space] | several | - | - | -
CD2abc1: cadmium transport out via ABC system | ATP [cytosol] + Cadmium [cytosol] + H2O [cytosol] -> ADP [cytosol] + Cadmium [extracellular space] + H+ [cytosol] + phosphate [cytosol] | several | 3.6.3.3, 3.6.3.46 | 759350.9.peg.690 or 759350.9.peg.85 or 759350.9.peg.691 or 759350.9.peg.256 | -
CD2t6r: cadmium transport out via antiport, reversible | Cadmium [cytosol] + H+ [extracellular space] + potassium [extracellular space] <-> Cadmium [extracellular space] + H+ [cytosol] + potassium [cytosol] | several | - | 759350.9.peg.1354 | -
Kt1r: potassium transport via uniport reversible (facilitated diffusion) | potassium [extracellular space] <-> potassium [cytosol] | several | - | - | -
Kt3: potassium proton antiporter irreversible | H+ [extracellular space] + potassium [cytosol] -> H+ [cytosol] + potassium [extracellular space] | several | - | 759350.9.peg.682 or 759350.9.peg.681 | -
ZN2t4: Zinc transport out via antiport | H+ [extracellular space] + potassium [extracellular space] + Zinc [cytosol] <-> H+ [cytosol] + potassium [cytosol] + Zinc [extracellular space] | several | - | 759350.9.peg.1354 | -
ZNabc: zinc transport via ABC system | ATP [cytosol] + H2O [cytosol] + Zinc [extracellular space] -> ADP [cytosol] + H+ [cytosol] + phosphate [cytosol] + Zinc [cytosol] | several | 3.6.3.5 | 759350.9.peg.738 and (759350.9.peg.739 or 759350.9.peg.586) and 759350.9.peg.737 | -
CD6168_GLCt2: Glucuronate transport in via proton symport CD6168 Glucuronide | CD6168 Glucuronide [extracellular space] + H+ [extracellular space] -> CD6168 Glucuronide [cytosol] + H+ [cytosol] | several | - | - | -
CD6168te: beta-glucuronidase reaction product export CD6168 | CD6168 [cytosol] -> CD6168 [extracellular space] | several | - | - | -
CGLYabc: L-cysteinylglycine transport via ABC system | ATP [cytosol] + L-cysteinylglycine [extracellular space] + H2O [cytosol] -> ADP [cytosol] + L-cysteinylglycine [cytosol] + H+ [cytosol] + phosphate [cytosol] | several | - | (759350.9.peg.945 or 759350.9.peg.1250 or 759350.9.peg.274) or 759350.9.peg.1993 or 759350.9.peg.1992 or 759350.9.peg.554 or (759350.9.peg.1994 or 759350.9.peg.1309) | -
CHLPHNCL_GLCt2: Glucuronate transport in via proton symport Chloramphenicol 3-Glucuronide | Chloramphenicol 3-Glucuronide [extracellular space] + H+ [extracellular space] -> Chloramphenicol 3-Glucuronide [cytosol] + H+ [cytosol] | several | - | - | -
CHLPHNCLte: beta-glucuronidase reaction product export Chloramphenicol | Chloramphenicol [cytosol] -> Chloramphenicol [extracellular space] | several | - | - | -
CLCXB_C_GLCt2: Glucuronate transport in via proton symport Carboxycelecoxib Glucuronide | Carboxycelecoxib Glucuronide [extracellular space] + H+ [extracellular space] -> Carboxycelecoxib Glucuronide [cytosol] + H+ [cytosol] | several | - | - | -
CLCXB_Cte: beta-glucuronidase reaction product export Carboxycelecoxib | Carboxycelecoxib [cytosol] -> Carboxycelecoxib [extracellular space] | several | - | - | -
CLCXB_GLCt2: Glucuronate transport in via proton symport Celecoxib Glucuronide | Celecoxib Glucuronide [extracellular space] + H+ [extracellular space] -> Celecoxib Glucuronide [cytosol] + H+ [cytosol] | several | - | - | -
CLCXBte: beta-glucuronidase reaction product export Celecoxib | Celecoxib [cytosol] -> Celecoxib [extracellular space] | several | - | - | -
CLOBI_Cte: beta-glucuronidase reaction product export Clopidogrel Carboxylic Acid | Clopidogrel Carboxylic Acid [cytosol] -> Clopidogrel Carboxylic Acid [extracellular space] | several | - | - | -
CLOBI_GLCt2: Glucuronate transport in via proton symport Clopidogrel Acyl-Beta-D-Glucuronide | Clopidogrel Acyl-Beta-D-Glucuronide [extracellular space] + H+ [extracellular space] -> Clopidogrel Acyl-Beta-D-Glucuronide [cytosol] + H+ [cytosol] | several | - | - | -
CO2t: CO2 Transporter via Diffusion | CO2 [extracellular space] <-> CO2 [cytosol] | several | - | - | -
COBALTt5: cobalt transport in/out via permease (no H+) | Co2+ [cytosol] <-> Co2+ [extracellular space] | several | - | 759350.9.peg.1167 | -
CRVSM1te: beta-glucuronidase reaction product export cerivastatin-M1 | cerivastatin-M1 [cytosol] -> cerivastatin-M1 [extracellular space] | several | - | - | -
CRVSM23te: beta-glucuronidase reaction product export cerivastatin-M23 | cerivastatin-M23 [cytosol] -> cerivastatin-M23 [extracellular space] | several | - | - | -
CVM1GLUCt2: Glucuronate transport in via proton symport cerivastatin-M1-glucuronide | cerivastatin-M1-glucuronide [extracellular space] + H+ [extracellular space] -> cerivastatin-M1-glucuronide [cytosol] + H+ [cytosol] | several | - | - | -
CVM23GLUCt2: Glucuronate transport in via proton symport cerivastatin-M23-glucuronide | cerivastatin-M23-glucuronide [extracellular space] + H+ [extracellular space] -> cerivastatin-M23-glucuronide [cytosol] + H+ [cytosol] | several | - | - | -
CYSt2r: L-cysteine reversible transport via proton symport | L-cysteine [extracellular space] + H+ [extracellular space] <-> L-cysteine [cytosol] + H+ [cytosol] | several | - | - | -
CYTDt2r: Cytidine Transport in via Proton Symport, Reversible | Cytidine [extracellular space] + H+ [extracellular space] <-> Cytidine [cytosol] + H+ [cytosol] | several | - | - | -
DAA_GLCt2: Glucuronate transport in via proton symport Deaminated Amiodarone Glucuronide (M14) | Deaminated Amiodarone Glucuronide (M14) [extracellular space] + H+ [extracellular space] -> Deaminated Amiodarone Glucuronide (M14) [cytosol] + H+ [cytosol] | several | - | - | -